AGORA2 Enterococcus faecalis B4672: Galactose metabolism
Organism: Enterococcus faecalis B4672
8 reactions and 13 genes.

- 6-Phospho-D-galactose <=> D-Tagatose 6-phosphate in the cytosol. galactose-6-phosphate isomerase (EC 5.3.1.26), encoded by SQO_RS13300 or SQO_RS13295.
- H2O + Lactose => D-Galactose + D-glucose in the cytosol. b-galactosidase (EC 3.2.1.23), encoded by SQO_RS13160.
- ATP + D-Galactose => ADP + D-galactopyranose 1-phosphate + H+ in the cytosol. Galactokinase (EC 2.7.1.6), encoded by SQO_RS09625.
- D-galactopyranose 1-phosphate + H+ + UTP <=> Diphosphate + UDP-D-galactose(2-) in the cytosol. Galactose-1-Phosphate Uridylyltransferase (EC 2.7.7.10, 2.7.7.64), encoded by SQO_RS09635 or SQO_RS17375.
- UDPglucose <=> UDP-D-galactose(2-) in the cytosol. UDPglucose 4-Epimerase (EC 5.1.3.2), encoded by SQO_RS09630 or SQO_RS14900 or SQO_RS17380 or SQO_RS07530.
- D-galactopyranose 1-phosphate + UDPglucose <=> D-Glucose 1-phosphate + UDP-D-galactose(2-) in the cytosol. UDPglucose-Hexose-1-Phosphate Uridylyltransferase (EC 2.7.7.12), no gene assigned.
- D-Glucose 1-phosphate + H+ + UTP <=> Diphosphate + UDPglucose in the cytosol. UTP-Glucose-1-Phosphate Uridylyltransferase (EC 2.7.7.9), encoded by SQO_RS12885.
- D-Tagatose 1,6-biphosphate <=> Dihydroxyacetone phosphate + Glyceraldehyde 3-phosphate in the cytosol. Tagatose-bisphosphate aldolase (EC 4.1.2.40), encoded by SQO_RS13170 or SQO_RS07780.

Genes: SQO_RS13300, SQO_RS13295, SQO_RS09625, SQO_RS09635, SQO_RS17375, SQO_RS12885, SQO_RS13160, SQO_RS13170, SQO_RS07780, SQO_RS09630, SQO_RS14900, SQO_RS17380, SQO_RS07530